photorespiration II in an organism or community that the file does not name
Subsystem of Fischerella-sp-NIES-3754 (paromita98/RECONSTRUCTION-OF-GENOME-SCALE-METABOLIC-MODEL), a genome-scale metabolic model of an organism or community that the file does not name. It holds 7 reactions and 4 genes.

1. ATP:(R)-glycerate 2-phosphotransferase, EC 2.7.1.165
   ATP + Glycerate => H+ + ADP + 2-Phospho-D-glycerate  (cytosol)

2. 2-Phospho-D-glycerate 2,3-phosphomutase, EC 5.4.2.12
   2-Phospho-D-glycerate <=> 3-Phosphoglycerate  (cytosol)
   Genes: NZ_AP017305_1_5186995_5185463

3. Glycolate oxidase, EC 1.1.99.14
   Glycolate + Ubiquinone-8 => Glyoxalate + Ubiquinol-8  (cytosol)
   Genes: NZ_AP017305_1_3643637_3644980 and NZ_AP017305_1_4509463_4510716

4. Glycolate:(FAD) 2-oxidoreductase, EC 1.1.99.14
   H+ + FAD + Glycolate => Glyoxalate + FADH2  (cytosol)
   Genes: NZ_AP017305_1_3643637_3644980 and NZ_AP017305_1_4509463_4510716

5. Glycolate dehydrogenase (NAD), EC 1.1.99.14
   NAD + Glycolate => H+ + Glyoxalate + NADH  (cytosol)
   Genes: NZ_AP017305_1_3643637_3644980 and NZ_AP017305_1_4509463_4510716

6. 5,10-Methylenetetrahydrofolate:glycine hydroxymethyltransferase, EC 2.1.2.1
   H2O + Glycine + 5-10-Methylenetetrahydrofolate <=> L-Serine + Tetrahydrofolate  (cytosol)
   Genes: NZ_AP017305_1_3370246_3371526

7. 5,10-methylenetetrahydromethanopterin:glycine hydroxymethyltransferase, EC 2.1.2.1
   L-Serine + H4MPT => H2O + Glycine + 5,10-Methylenetetrahydromethanopterin  (cytosol)
   Genes: NZ_AP017305_1_3370246_3371526 Closed in the default model.